AGORA2 Escherichia coli p0305293 4: Transport, periplasmatic (part 1 of 5)
Organism: Escherichia coli p0305293 4
1144 reactions.

1. 1,5-Diaminopentane diffusion extracellular to periplasm
   1,5-Diaminopentane [extracellular space] <-> 1,5-Diaminopentane [periplasm]

2. Lysine/Cadaverine antiporter, periplasmatic
   1,5-Diaminopentane [cytosol] + H+ [periplasm] + L-lysine [periplasm] <-> 1,5-Diaminopentane [periplasm] + H+ [cytosol] + L-lysine [cytosol]

3. L-lysine reversible transport via proton symport, periplasmatic
   H+ [periplasm] + L-lysine [periplasm] <-> H+ [cytosol] + L-lysine [cytosol]

4. L-lysine transport out via proton antiport (cytoplasm to extracellular), periplasmatic
   H+ [periplasm] + L-lysine [cytosol] -> H+ [cytosol] + L-lysine [periplasm]

5. L-lysine diffusion extracellular to periplasm
   L-lysine [extracellular space] <-> L-lysine [periplasm]

6. 1,5-Diaminopentane (cadaverine) export, periplasmatic
   1,5-Diaminopentane [cytosol] -> 1,5-Diaminopentane [periplasm]

7. 1-hydroxy S-ibuprofen-glucuronide diffusion extracellular to periplasm
   1-hydroxy S-ibuprofen-glucuronide [extracellular space] <-> 1-hydroxy S-ibuprofen-glucuronide [periplasm]

8. Glucuronate transport in via proton symport (in),1-hydroxy S-ibuprofen-glucuronide, periplasmatic
   1-hydroxy S-ibuprofen-glucuronide [periplasm] + H+ [periplasm] -> 1-hydroxy S-ibuprofen-glucuronide [cytosol] + H+ [cytosol]

9. beta-glucuronidase reaction product export,1-hydroxy S-ibuprofen, periplasmatic
   1-hydroxy S-ibuprofen [cytosol] -> 1-hydroxy S-ibuprofen [periplasm]

10. 1-hydroxy S-ibuprofen diffusion extracellular to periplasm
   1-hydroxy S-ibuprofen [extracellular space] <-> 1-hydroxy S-ibuprofen [periplasm]

11. 1-OH-midazolam-glucuronide diffusion extracellular to periplasm
   1-OH-midazolam-glucuronide [extracellular space] <-> 1-OH-midazolam-glucuronide [periplasm]

12. Glucuronate transport in via proton symport 1-OH-midazolam-glucuronide, periplasmatic
   1-OH-midazolam-glucuronide [periplasm] + H+ [periplasm] -> 1-OH-midazolam-glucuronide [cytosol] + H+ [cytosol]

13. beta-glucuronidase reaction product export 1-OH-midazolam, periplasmatic
   1-OH-midazolam [cytosol] -> 1-OH-midazolam [periplasm]

14. 1-OH-midazolam diffusion extracellular to periplasm
   1-OH-midazolam [extracellular space] <-> 1-OH-midazolam [periplasm]

15. 2-Dehydro-3-deoxy-D-gluconate diffusion extracellular to periplasm
   2-Dehydro-3-deoxy-D-gluconate [extracellular space] <-> 2-Dehydro-3-deoxy-D-gluconate [periplasm]

16. 2-dehydro-3-deoxy-D-gluconate transport via proton symport, reversible, periplasmatic
   2-Dehydro-3-deoxy-D-gluconate [periplasm] + H+ [periplasm] <-> 2-Dehydro-3-deoxy-D-gluconate [cytosol] + H+ [cytosol]

17. 2-Demethylmenaquinone 8 diffusion extracellular to periplasm
   2-Demethylmenaquinone 8 [extracellular space] <-> 2-Demethylmenaquinone 8 [periplasm]

18. 2-Demethylmenaquinone 8 uptake via ABC transporter, periplasmatic
   2-Demethylmenaquinone 8 [periplasm] + ATP [cytosol] + H2O [cytosol] -> 2-Demethylmenaquinone 8 [cytosol] + ADP [cytosol] + H+ [cytosol] + phosphate [cytosol]

19. 2-hydroxy-atorvastatin-acyl-glucuronide diffusion extracellular to periplasm
   2-hydroxy-atorvastatin-acyl-glucuronide [extracellular space] <-> 2-hydroxy-atorvastatin-acyl-glucuronide [periplasm]

20. Glucuronate transport in via proton symport 2-hydroxy-atorvastatin-acyl-glucuronide, periplasmatic
   2-hydroxy-atorvastatin-acyl-glucuronide [periplasm] + H+ [periplasm] -> 2-hydroxy-atorvastatin-acyl-glucuronide [cytosol] + H+ [cytosol]

21. beta-glucuronidase reaction product export 2-hydroxy-atorvastatin-acid / ortho-hydroxy-atorvastatin acid, periplasmatic
   2-hydroxy-atorvastatin-acid / ortho-hydroxy-atorvastatin acid [cytosol] -> 2-hydroxy-atorvastatin-acid / ortho-hydroxy-atorvastatin acid [periplasm]

22. 2-hydroxy-atorvastatin-acid / ortho-hydroxy-atorvastatin acid diffusion extracellular to periplasm
   2-hydroxy-atorvastatin-acid / ortho-hydroxy-atorvastatin acid [extracellular space] <-> 2-hydroxy-atorvastatin-acid / ortho-hydroxy-atorvastatin acid [periplasm]

23. 2-hydroxy-atorvastatin-lactone-glucuronide diffusion extracellular to periplasm
   2-hydroxy-atorvastatin-lactone-glucuronide [extracellular space] <-> 2-hydroxy-atorvastatin-lactone-glucuronide [periplasm]

24. Glucuronate transport in via proton symport 2-hydroxy-atorvastatin-lactone-glucuronide, periplasmatic
   2-hydroxy-atorvastatin-lactone-glucuronide [periplasm] + H+ [periplasm] -> 2-hydroxy-atorvastatin-lactone-glucuronide [cytosol] + H+ [cytosol]

25. beta-glucuronidase reaction product export 2-hydroxy-atorvastatin-lactone / ortho-hydroxy-atorvastatin lactone, periplasmatic
   2-hydroxy-atorvastatin-lactone / ortho-hydroxy-atorvastatin lactone [cytosol] -> 2-hydroxy-atorvastatin-lactone / ortho-hydroxy-atorvastatin lactone [periplasm]

26. 2-hydroxy-atorvastatin-lactone / ortho-hydroxy-atorvastatin lactone diffusion extracellular to periplasm
   2-hydroxy-atorvastatin-lactone / ortho-hydroxy-atorvastatin lactone [extracellular space] <-> 2-hydroxy-atorvastatin-lactone / ortho-hydroxy-atorvastatin lactone [periplasm]

27. 2-hydroxy S-ibuprofen-glucuronide diffusion extracellular to periplasm
   2-hydroxy S-ibuprofen-glucuronide [extracellular space] <-> 2-hydroxy S-ibuprofen-glucuronide [periplasm]

28. Glucuronate transport in via proton symport (in),2-hydroxy S-ibuprofen-glucuronide, periplasmatic
   2-hydroxy S-ibuprofen-glucuronide [periplasm] + H+ [periplasm] -> 2-hydroxy S-ibuprofen-glucuronide [cytosol] + H+ [cytosol]

29. beta-glucuronidase reaction product export,2-hydroxy-S-ibuprofen, periplasmatic
   2-hydroxy-S-ibuprofen [cytosol] -> 2-hydroxy-S-ibuprofen [periplasm]

30. 2-hydroxy-S-ibuprofen diffusion extracellular to periplasm
   2-hydroxy-S-ibuprofen [extracellular space] <-> 2-hydroxy-S-ibuprofen [periplasm]

31. 2-Hydroxyphenylacetate diffusion extracellular to periplasm
   2-Hydroxyphenylacetate [extracellular space] <-> 2-Hydroxyphenylacetate [periplasm]

32. 2-Hydroxyphenylacetate transport in via proton symport reversible, periplasmatic
   2-Hydroxyphenylacetate [periplasm] + H+ [periplasm] <-> 2-Hydroxyphenylacetate [cytosol] + H+ [cytosol]

33. 2-Oxobutanoate diffusion extracellular to periplasm
   2-Oxobutanoate [extracellular space] <-> 2-Oxobutanoate [periplasm]

34. 2-Oxobutanoate transport via proton symport, reversible, periplasmatic
   2-Oxobutanoate [periplasm] + H+ [periplasm] <-> 2-Oxobutanoate [cytosol] + H+ [cytosol]

35. 2-Hydroxy Carbamazepine Glucuronide diffusion extracellular to periplasm
   2-Hydroxy Carbamazepine Glucuronide [extracellular space] <-> 2-Hydroxy Carbamazepine Glucuronide [periplasm]

36. Glucuronate transport in via proton symport 2-Hydroxy Carbamazepine Glucuronide, periplasmatic
   2-Hydroxy Carbamazepine Glucuronide [periplasm] + H+ [periplasm] -> 2-Hydroxy Carbamazepine Glucuronide [cytosol] + H+ [cytosol]

37. beta-glucuronidase reaction product export 2-Hydroxycarbamazepine, periplasmatic
   2-Hydroxycarbamazepine [cytosol] -> 2-Hydroxycarbamazepine [periplasm]

38. 2-Hydroxycarbamazepine diffusion extracellular to periplasm
   2-Hydroxycarbamazepine [extracellular space] <-> 2-Hydroxycarbamazepine [periplasm]

39. 2-Hydroxymetronidazole Glucuronide diffusion extracellular to periplasm
   2-Hydroxymetronidazole Glucuronide [extracellular space] <-> 2-Hydroxymetronidazole Glucuronide [periplasm]

40. Glucuronate transport in via proton symport 2-Hydroxymetronidazole Glucuronide, periplasmatic
   2-Hydroxymetronidazole Glucuronide [periplasm] + H+ [periplasm] -> 2-Hydroxymetronidazole Glucuronide [cytosol] + H+ [cytosol]

41. beta-glucuronidase reaction product export 2-Hydroxymetronidazole, periplasmatic
   2-Hydroxymetronidazole [cytosol] -> 2-Hydroxymetronidazole [periplasm]

42. 2-Hydroxymetronidazole diffusion extracellular to periplasm
   2-Hydroxymetronidazole [extracellular space] <-> 2-Hydroxymetronidazole [periplasm]

43. (3,4-dihydroxyphenyl)acetate diffusion extracellular to periplasm
   (3,4-dihydroxyphenyl)acetate [extracellular space] <-> (3,4-dihydroxyphenyl)acetate [periplasm]

44. (3,4-dihydroxyphenyl)acetate transport in via proton symport reversible, periplasmatic
   (3,4-dihydroxyphenyl)acetate [periplasm] + H+ [periplasm] <-> (3,4-dihydroxyphenyl)acetate [cytosol] + H+ [cytosol]

45. L-dopa diffusion extracellular to periplasm
   L-dopa [extracellular space] <-> L-dopa [periplasm]

46. L-Dopa/Dopamine antiport, periplasmatic
   L-dopa [periplasm] + Dopamine [cytosol] <-> L-dopa [cytosol] + Dopamine [periplasm]

47. Dopamine diffusion extracellular to periplasm
   Dopamine [extracellular space] <-> Dopamine [periplasm]

48. 3-hydroxy S-ibuprofen-glucuronide diffusion extracellular to periplasm
   3-hydroxy S-ibuprofen-glucuronide [extracellular space] <-> 3-hydroxy S-ibuprofen-glucuronide [periplasm]

49. Glucuronate transport in via proton symport (in),3-hydroxy S-ibuprofen-glucuronide, periplasmatic
   3-hydroxy S-ibuprofen-glucuronide [periplasm] + H+ [periplasm] -> 3-hydroxy S-ibuprofen-glucuronide [cytosol] + H+ [cytosol]

50. beta-glucuronidase reaction product export,3-hydroxy S-ibuprofen, periplasmatic
   3-hydroxy S-ibuprofen [cytosol] -> 3-hydroxy S-ibuprofen [periplasm]

51. 3-hydroxy S-ibuprofen diffusion extracellular to periplasm
   3-hydroxy S-ibuprofen [extracellular space] <-> 3-hydroxy S-ibuprofen [periplasm]

52. 3-Hydroxyphenylacetate diffusion extracellular to periplasm
   3-Hydroxyphenylacetate [extracellular space] <-> 3-Hydroxyphenylacetate [periplasm]

53. 3-Hydroxyphenylacetate transport in via proton symport reversible, periplasmatic
   3-Hydroxyphenylacetate [periplasm] + H+ [periplasm] <-> 3-Hydroxyphenylacetate [cytosol] + H+ [cytosol]

54. beta-glucuronidase reaction product export 3-methoxy-acetaminophen, periplasmatic
   3-methoxy-acetaminophen [cytosol] -> 3-methoxy-acetaminophen [periplasm]

55. 3-methoxy-acetaminophen diffusion extracellular to periplasm
   3-methoxy-acetaminophen [extracellular space] <-> 3-methoxy-acetaminophen [periplasm]

56. 3-Hydroxy Carbamazepine Glucuronide diffusion extracellular to periplasm
   3-Hydroxy Carbamazepine Glucuronide [extracellular space] <-> 3-Hydroxy Carbamazepine Glucuronide [periplasm]

57. Glucuronate transport in via proton symport 3-Hydroxy Carbamazepine Glucuronide, periplasmatic
   3-Hydroxy Carbamazepine Glucuronide [periplasm] + H+ [periplasm] -> 3-Hydroxy Carbamazepine Glucuronide [cytosol] + H+ [cytosol]

58. beta-glucuronidase reaction product export 3-Hydroxycarbamazepine, periplasmatic
   3-Hydroxycarbamazepine [cytosol] -> 3-Hydroxycarbamazepine [periplasm]

59. 3-Hydroxycarbamazepine diffusion extracellular to periplasm
   3-Hydroxycarbamazepine [extracellular space] <-> 3-Hydroxycarbamazepine [periplasm]

60. 3-Hydroxydesloratadine Glucuronide diffusion extracellular to periplasm
   3-Hydroxydesloratadine Glucuronide [extracellular space] <-> 3-Hydroxydesloratadine Glucuronide [periplasm]

61. Glucuronate transport in via proton symport 3-Hydroxydesloratadine Glucuronide, periplasmatic
   3-Hydroxydesloratadine Glucuronide [periplasm] + H+ [periplasm] -> 3-Hydroxydesloratadine Glucuronide [cytosol] + H+ [cytosol]

62. beta-glucuronidase reaction product export 3-Hydroxydesloratadine, periplasmatic
   3-Hydroxydesloratadine [cytosol] -> 3-Hydroxydesloratadine [periplasm]

63. 3-Hydroxydesloratadine diffusion extracellular to periplasm
   3-Hydroxydesloratadine [extracellular space] <-> 3-Hydroxydesloratadine [periplasm]

64. 3-Hydroxy N-Desethylamiodarone Glucuronide (3-Hydroxy_MDEA_Glc) (M15) diffusion extracellular to periplasm
   3-Hydroxy N-Desethylamiodarone Glucuronide (3-Hydroxy_MDEA_Glc) (M15) [extracellular space] <-> 3-Hydroxy N-Desethylamiodarone Glucuronide (3-Hydroxy_MDEA_Glc) (M15) [periplasm]

65. Glucuronate transport in via proton symport 3-Hydroxy N-Desethylamiodarone Glucuronide (3-Hydroxy_MDEA_Glc) (M15), periplasmatic
   3-Hydroxy N-Desethylamiodarone Glucuronide (3-Hydroxy_MDEA_Glc) (M15) [periplasm] + H+ [periplasm] -> 3-Hydroxy N-Desethylamiodarone Glucuronide (3-Hydroxy_MDEA_Glc) (M15) [cytosol] + H+ [cytosol]

66. beta-glucuronidase reaction product export 3-Hydroxy N-Desethylamiodarone (3-Hydroxy_MDEA) (M8), periplasmatic
   3-Hydroxy N-Desethylamiodarone (3-Hydroxy_MDEA) (M8) [cytosol] -> 3-Hydroxy N-Desethylamiodarone (3-Hydroxy_MDEA) (M8) [periplasm]

67. 3-Hydroxy N-Desethylamiodarone (3-Hydroxy_MDEA) (M8) diffusion extracellular to periplasm
   3-Hydroxy N-Desethylamiodarone (3-Hydroxy_MDEA) (M8) [extracellular space] <-> 3-Hydroxy N-Desethylamiodarone (3-Hydroxy_MDEA) (M8) [periplasm]

68. 3-Hydroxymorphinan O-Glucuronide diffusion extracellular to periplasm
   3-Hydroxymorphinan O-Glucuronide [extracellular space] <-> 3-Hydroxymorphinan O-Glucuronide [periplasm]

69. Glucuronate transport in via proton symport 3-Hydroxymorphinan O-Glucuronide, periplasmatic
   3-Hydroxymorphinan O-Glucuronide [periplasm] + H+ [periplasm] -> 3-Hydroxymorphinan O-Glucuronide [cytosol] + H+ [cytosol]

70. beta-glucuronidase reaction product export 3-Hydroxymorphinan, periplasmatic
   3-Hydroxymorphinan [cytosol] -> 3-Hydroxymorphinan [periplasm]

71. 3-Hydroxymorphinan diffusion extracellular to periplasm
   3-Hydroxymorphinan [extracellular space] <-> 3-Hydroxymorphinan [periplasm]

72. 4-Aminobutanoate diffusion extracellular to periplasm
   4-Aminobutanoate [extracellular space] <-> 4-Aminobutanoate [periplasm]

73. 4-aminobutyrate reversible transport in via proton symport, irreversible, periplasmatic
   4-Aminobutanoate [periplasm] + H+ [periplasm] -> 4-Aminobutanoate [cytosol] + H+ [cytosol]

74. 4-aminobutyrate/glutamate antiport, periplasmatic
   4-Aminobutanoate [cytosol] + L-glutamate [periplasm] <-> 4-Aminobutanoate [periplasm] + L-glutamate [cytosol]

75. 4-Aminobenzoate diffusion extracellular to periplasm
   4-Aminobenzoate [extracellular space] <-> 4-Aminobenzoate [periplasm]

76. 4-aminobenzoic acid transport via proton symport, periplasmatic
   4-Aminobenzoate [periplasm] + H+ [periplasm] -> 4-Aminobenzoate [cytosol] + H+ [cytosol]

77. 4-Dehydroxytempol 1-O-Glucuronide diffusion extracellular to periplasm
   4-Dehydroxytempol 1-O-Glucuronide [extracellular space] <-> 4-Dehydroxytempol 1-O-Glucuronide [periplasm]

78. Glucuronate transport in via proton symport 4-Dehydroxytempol 1-O-Glucuronide, periplasmatic
   4-Dehydroxytempol 1-O-Glucuronide [periplasm] + H+ [periplasm] -> 4-Dehydroxytempol 1-O-Glucuronide [cytosol] + H+ [cytosol]

79. beta-glucuronidase reaction product export 4-Dehydroxytempol, periplasmatic
   4-Dehydroxytempol [cytosol] -> 4-Dehydroxytempol [periplasm]

80. 4-Dehydroxytempol diffusion extracellular to periplasm
   4-Dehydroxytempol [extracellular space] <-> 4-Dehydroxytempol [periplasm]

81. 4-OH-midazolam-glucuronide diffusion extracellular to periplasm
   4-OH-midazolam-glucuronide [extracellular space] <-> 4-OH-midazolam-glucuronide [periplasm]

82. Glucuronate transport in via proton symport 4-OH-midazolam-glucuronide, periplasmatic
   4-OH-midazolam-glucuronide [periplasm] + H+ [periplasm] -> 4-OH-midazolam-glucuronide [cytosol] + H+ [cytosol]

83. beta-glucuronidase reaction product export 4-OH-midazolam, periplasmatic
   4-OH-midazolam [cytosol] -> 4-OH-midazolam [periplasm]

84. 4-OH-midazolam diffusion extracellular to periplasm
   4-OH-midazolam [extracellular space] <-> 4-OH-midazolam [periplasm]

85. 4-Hydroxydiclofenac Glucuronide diffusion extracellular to periplasm
   4-Hydroxydiclofenac Glucuronide [extracellular space] <-> 4-Hydroxydiclofenac Glucuronide [periplasm]

86. Glucuronate transport in via proton symport 4-Hydroxydiclofenac Glucuronide, periplasmatic
   4-Hydroxydiclofenac Glucuronide [periplasm] + H+ [periplasm] -> 4-Hydroxydiclofenac Glucuronide [cytosol] + H+ [cytosol]

87. beta-glucuronidase reaction product export 4-Hydroxydiclofenac, periplasmatic
   4-Hydroxydiclofenac [cytosol] -> 4-Hydroxydiclofenac [periplasm]

88. 4-Hydroxydiclofenac diffusion extracellular to periplasm
   4-Hydroxydiclofenac [extracellular space] <-> 4-Hydroxydiclofenac [periplasm]

89. 4-Hydroxybenzyl Ketoprofen Glucuronide diffusion extracellular to periplasm
   4-Hydroxybenzyl Ketoprofen Glucuronide [extracellular space] <-> 4-Hydroxybenzyl Ketoprofen Glucuronide [periplasm]

90. Glucuronate transport in via proton symport 4-Hydroxybenzyl Ketoprofen Glucuronide, periplasmatic
   4-Hydroxybenzyl Ketoprofen Glucuronide [periplasm] + H+ [periplasm] -> 4-Hydroxybenzyl Ketoprofen Glucuronide [cytosol] + H+ [cytosol]

91. beta-glucuronidase reaction product export 4-Hydroxybenzyl Ketoprofen, periplasmatic
   4-Hydroxybenzyl Ketoprofen [cytosol] -> 4-Hydroxybenzyl Ketoprofen [periplasm]

92. 4-Hydroxybenzyl Ketoprofen diffusion extracellular to periplasm
   4-Hydroxybenzyl Ketoprofen [extracellular space] <-> 4-Hydroxybenzyl Ketoprofen [periplasm]

93. 4-Hydroxy Levamisole Glucuronide diffusion extracellular to periplasm
   4-Hydroxy Levamisole Glucuronide [extracellular space] <-> 4-Hydroxy Levamisole Glucuronide [periplasm]

94. Glucuronate transport in via proton symport 4-Hydroxy Levamisole Glucuronide, periplasmatic
   4-Hydroxy Levamisole Glucuronide [periplasm] + H+ [periplasm] -> 4-Hydroxy Levamisole Glucuronide [cytosol] + H+ [cytosol]

95. beta-glucuronidase reaction product export 4-Hydroxy Levamisole (M1), periplasmatic
   4-Hydroxy Levamisole (M1) [cytosol] -> 4-Hydroxy Levamisole (M1) [periplasm]

96. 4-Hydroxy Levamisole (M1) diffusion extracellular to periplasm
   4-Hydroxy Levamisole (M1) [extracellular space] <-> 4-Hydroxy Levamisole (M1) [periplasm]

97. 4-Hydroxymethamphetamine Glucuronide diffusion extracellular to periplasm
   4-Hydroxymethamphetamine Glucuronide [extracellular space] <-> 4-Hydroxymethamphetamine Glucuronide [periplasm]

98. Glucuronate transport in via proton symport 4-Hydroxymethamphetamine Glucuronide, periplasmatic
   4-Hydroxymethamphetamine Glucuronide [periplasm] + H+ [periplasm] -> 4-Hydroxymethamphetamine Glucuronide [cytosol] + H+ [cytosol]

99. beta-glucuronidase reaction product export 4-Hydroxymethamphetamine, periplasmatic
   4-Hydroxymethamphetamine [cytosol] -> 4-Hydroxymethamphetamine [periplasm]

100. 4-Hydroxymethamphetamine diffusion extracellular to periplasm
   4-Hydroxymethamphetamine [extracellular space] <-> 4-Hydroxymethamphetamine [periplasm]

101. 4-Hydroxypropranolol Glucuronide diffusion extracellular to periplasm
   4-Hydroxypropranolol Glucuronide [extracellular space] <-> 4-Hydroxypropranolol Glucuronide [periplasm]

102. Glucuronate transport in via proton symport 4-Hydroxypropranolol Glucuronide, periplasmatic
   4-Hydroxypropranolol Glucuronide [periplasm] + H+ [periplasm] -> 4-Hydroxypropranolol Glucuronide [cytosol] + H+ [cytosol]

103. beta-glucuronidase reaction product export 4-Hydroxypropanolol, periplasmatic
   4-Hydroxypropanolol [cytosol] -> 4-Hydroxypropanolol [periplasm]

104. 4-Hydroxypropanolol diffusion extracellular to periplasm
   4-Hydroxypropanolol [extracellular space] <-> 4-Hydroxypropanolol [periplasm]

105. 4-Hydroxy Triazolam Glucuronide diffusion extracellular to periplasm
   4-Hydroxy Triazolam Glucuronide [extracellular space] <-> 4-Hydroxy Triazolam Glucuronide [periplasm]

106. Glucuronate transport in via proton symport 4-Hydroxy Triazolam Glucuronide, periplasmatic
   4-Hydroxy Triazolam Glucuronide [periplasm] + H+ [periplasm] -> 4-Hydroxy Triazolam Glucuronide [cytosol] + H+ [cytosol]

107. beta-glucuronidase reaction product export 4-Hydroxytriazolam, periplasmatic
   4-Hydroxytriazolam [cytosol] -> 4-Hydroxytriazolam [periplasm]

108. 4-Hydroxytriazolam diffusion extracellular to periplasm
   4-Hydroxytriazolam [extracellular space] <-> 4-Hydroxytriazolam [periplasm]

109. 4-Hydroxyvoriconazole Glucuronide diffusion extracellular to periplasm
   4-Hydroxyvoriconazole Glucuronide [extracellular space] <-> 4-Hydroxyvoriconazole Glucuronide [periplasm]

110. Glucuronate transport in via proton symport 4-Hydroxyvoriconazole Glucuronide, periplasmatic
   4-Hydroxyvoriconazole Glucuronide [periplasm] + H+ [periplasm] -> 4-Hydroxyvoriconazole Glucuronide [cytosol] + H+ [cytosol]

111. beta-glucuronidase reaction product export 4-Hydroxyvoriconazole, periplasmatic
   4-Hydroxyvoriconazole [cytosol] -> 4-Hydroxyvoriconazole [periplasm]

112. 4-Hydroxyvoriconazole diffusion extracellular to periplasm
   4-Hydroxyvoriconazole [extracellular space] <-> 4-Hydroxyvoriconazole [periplasm]

113. 5-aminosalicylic acid (Mesalamine) diffusion extracellular to periplasm
   5-Aminosalicylic Acid (Mesalamine) [extracellular space] <-> 5-Aminosalicylic Acid (Mesalamine) [periplasm]

114. 5-aminosalicylic acid permease, periplasmatic
   5-Aminosalicylic Acid (Mesalamine) [periplasm] <-> 5-Aminosalicylic Acid (Mesalamine) [cytosol]

115. 5-Fluorouracil diffusion extracellular to periplasm
   5-Fluorouracil [extracellular space] <-> 5-Fluorouracil [periplasm]

116. 5-Fluorouracil transport via Faciliated Diffusion, periplasmatic
   5-Fluorouracil [periplasm] <-> 5-Fluorouracil [cytosol]

117. 5-Methyltetrahydrofolate diffusion extracellular to periplasm
   5-Methyltetrahydrofolate [extracellular space] <-> 5-Methyltetrahydrofolate [periplasm]

118. 5-hydroxy-fluvastatin-glucuronide diffusion extracellular to periplasm
   5-hydroxy-fluvastatin-glucuronide [extracellular space] <-> 5-hydroxy-fluvastatin-glucuronide [periplasm]

119. Glucuronate transport in via proton symport 5-hydroxy-fluvastatin-glucuronide, periplasmatic
   5-hydroxy-fluvastatin-glucuronide [periplasm] + H+ [periplasm] -> 5-hydroxy-fluvastatin-glucuronide [cytosol] + H+ [cytosol]

120. beta-glucuronidase reaction product export 5-hydroxy-fluvastatin, periplasmatic
   5-hydroxy-fluvastatin [cytosol] -> 5-hydroxy-fluvastatin [periplasm]

121. 5-hydroxy-fluvastatin diffusion extracellular to periplasm
   5-hydroxy-fluvastatin [extracellular space] <-> 5-hydroxy-fluvastatin [periplasm]

122. 5-Hydroxy-Sulfapyridine-O-Glucuronide diffusion extracellular to periplasm
   5-Hydroxy-Sulfapyridine-O-Glucuronide [extracellular space] <-> 5-Hydroxy-Sulfapyridine-O-Glucuronide [periplasm]

123. Glucuronate transport in via proton symport 5-Hydroxy-Sulfapyridine-O-Glucuronide, periplasmatic
   5-Hydroxy-Sulfapyridine-O-Glucuronide [periplasm] + H+ [periplasm] -> 5-Hydroxy-Sulfapyridine-O-Glucuronide [cytosol] + H+ [cytosol]

124. beta-glucuronidase reaction product export 5-Hydroxy-Sulfapyridine, periplasmatic
   5-Hydroxy-Sulfapyridine [cytosol] -> 5-Hydroxy-Sulfapyridine [periplasm]

125. 5-Hydroxy-Sulfapyridine diffusion extracellular to periplasm
   5-Hydroxy-Sulfapyridine [extracellular space] <-> 5-Hydroxy-Sulfapyridine [periplasm]

126. 6-beta-OH-gliclazide-glucuronide diffusion extracellular to periplasm
   6-beta-OH-gliclazide-glucuronide [extracellular space] <-> 6-beta-OH-gliclazide-glucuronide [periplasm]

127. Glucuronate transport in via proton symport 6-beta-OH-gliclazide-glucuronide, periplasmatic
   6-beta-OH-gliclazide-glucuronide [periplasm] + H+ [periplasm] -> 6-beta-OH-gliclazide-glucuronide [cytosol] + H+ [cytosol]

128. beta-glucuronidase reaction product export 6-beta-OH-gliclazide, periplasmatic
   6-beta-OH-gliclazide [cytosol] -> 6-beta-OH-gliclazide [periplasm]

129. 6-beta-OH-gliclazide diffusion extracellular to periplasm
   6-beta-OH-gliclazide [extracellular space] <-> 6-beta-OH-gliclazide [periplasm]

130. 6-hydroxy-fluvastatin-glucuronide diffusion extracellular to periplasm
   6-hydroxy-fluvastatin-glucuronide [extracellular space] <-> 6-hydroxy-fluvastatin-glucuronide [periplasm]

131. Glucuronate transport in via proton symport 6-hydroxy-fluvastatin-glucuronide, periplasmatic
   6-hydroxy-fluvastatin-glucuronide [periplasm] + H+ [periplasm] -> 6-hydroxy-fluvastatin-glucuronide [cytosol] + H+ [cytosol]

132. beta-glucuronidase reaction product export 6-hydroxy-fluvastatin, periplasmatic
   6-hydroxy-fluvastatin [cytosol] -> 6-hydroxy-fluvastatin [periplasm]

133. 6-hydroxy-fluvastatin diffusion extracellular to periplasm
   6-hydroxy-fluvastatin [extracellular space] <-> 6-hydroxy-fluvastatin [periplasm]

134. 7-Aminoclonazepam diffusion extracellular to periplasm
   7-Aminoclonazepam [extracellular space] <-> 7-Aminoclonazepam [periplasm]

135. 7-beta-OH-gliclazide-glucuronide diffusion extracellular to periplasm
   7-beta-OH-gliclazide-glucuronide [extracellular space] <-> 7-beta-OH-gliclazide-glucuronide [periplasm]

136. Glucuronate transport in via proton symport (in),7-beta-OH-gliclazide-glucuronide, periplasmatic
   7-beta-OH-gliclazide-glucuronide [periplasm] + H+ [periplasm] -> 7-beta-OH-gliclazide-glucuronide [cytosol] + H+ [cytosol]

137. beta-glucuronidase reaction product export,7-beta-OH-gliclazide, periplasmatic
   7-beta-OH-gliclazide [cytosol] -> 7-beta-OH-gliclazide [periplasm]

138. 7-beta-OH-gliclazide diffusion extracellular to periplasm
   7-beta-OH-gliclazide [extracellular space] <-> 7-beta-OH-gliclazide [periplasm]

139. 7-Dehydrochenodeoxycholate diffusion extracellular to periplasm
   7-Dehydrochenodeoxycholate [extracellular space] <-> 7-Dehydrochenodeoxycholate [periplasm]

140. 3alpha,12alpha-Dihydroxy-7-oxo-5beta-cholanate diffusion extracellular to periplasm
   3alpha,12alpha-Dihydroxy-7-oxo-5beta-cholanate [extracellular space] <-> 3alpha,12alpha-Dihydroxy-7-oxo-5beta-cholanate [periplasm]

141. Bile acid transport, 7-Dehydrocholate, periplasmatic
   3alpha,12alpha-Dihydroxy-7-oxo-5beta-cholanate [periplasm] + H+ [periplasm] <-> 3alpha,12alpha-Dihydroxy-7-oxo-5beta-cholanate [cytosol] + H+ [cytosol]

142. 7-hydroxy-Efavirenz Glucuronide diffusion extracellular to periplasm
   7-hydroxy-Efavirenz Glucuronide [extracellular space] <-> 7-hydroxy-Efavirenz Glucuronide [periplasm]

143. Glucuronate transport in via proton symport 7-hydroxy-Efavirenz Glucuronide, periplasmatic
   7-hydroxy-Efavirenz Glucuronide [periplasm] + H+ [periplasm] -> 7-hydroxy-Efavirenz Glucuronide [cytosol] + H+ [cytosol]

144. beta-glucuronidase reaction product export 7-hydroxy-Efavirenz, periplasmatic
   7-hydroxy-Efavirenz [cytosol] -> 7-hydroxy-Efavirenz [periplasm]

145. 7-hydroxy-Efavirenz diffusion extracellular to periplasm
   7-hydroxy-Efavirenz [extracellular space] <-> 7-hydroxy-Efavirenz [periplasm]

146. 8,14-Dihydroxyefavirenz Glucuronide diffusion extracellular to periplasm
   8,14-Dihydroxyefavirenz Glucuronide [extracellular space] <-> 8,14-Dihydroxyefavirenz Glucuronide [periplasm]

147. Glucuronate transport in via proton symport 8 14-Dihydroxyefavirenz Glucuronide, periplasmatic
   8,14-Dihydroxyefavirenz Glucuronide [periplasm] + H+ [periplasm] -> 8,14-Dihydroxyefavirenz Glucuronide [cytosol] + H+ [cytosol]

148. beta-glucuronidase reaction product export 8 14-Dihydroxyefavirenz, periplasmatic
   8,14-Dihydroxyefavirenz [cytosol] -> 8,14-Dihydroxyefavirenz [periplasm]

149. 8,14-Dihydroxyefavirenz diffusion extracellular to periplasm
   8,14-Dihydroxyefavirenz [extracellular space] <-> 8,14-Dihydroxyefavirenz [periplasm]

150. 8-hydroxy-Efavirenz Glucuronide diffusion extracellular to periplasm
   8-hydroxy-Efavirenz Glucuronide [extracellular space] <-> 8-hydroxy-Efavirenz Glucuronide [periplasm]

151. Glucuronate transport in via proton symport 8-hydroxy-Efavirenz Glucuronide, periplasmatic
   8-hydroxy-Efavirenz Glucuronide [periplasm] + H+ [periplasm] -> 8-hydroxy-Efavirenz Glucuronide [cytosol] + H+ [cytosol]

152. beta-glucuronidase reaction product export 8-hydroxy-Efavirenz, periplasmatic
   8-hydroxy-Efavirenz [cytosol] -> 8-hydroxy-Efavirenz [periplasm]

153. 8-hydroxy-Efavirenz diffusion extracellular to periplasm
   8-hydroxy-Efavirenz [extracellular space] <-> 8-hydroxy-Efavirenz [periplasm]

154. N-Acetyl-5-Aminosalicylic Acid permease, periplasmatic
   N-Acetyl-5-Aminosalicylic Acid [cytosol] <-> N-Acetyl-5-Aminosalicylic Acid [periplasm]

155. N-Acetyl-5-Aminosalicylic Acid diffusion extracellular to periplasm
   N-Acetyl-5-Aminosalicylic Acid [extracellular space] <-> N-Acetyl-5-Aminosalicylic Acid [periplasm]

156. acetaldehyde diffusion extracellular to periplasm
   Acetaldehyde [extracellular space] <-> Acetaldehyde [periplasm]

157. Acetaldehyde Reversible Transport, periplasmatic
   Acetaldehyde [periplasm] <-> Acetaldehyde [cytosol]

158. N-acetyl-D-glucosamine diffusion extracellular to periplasm
   N-acetyl-D-glucosamine [extracellular space] <-> N-acetyl-D-glucosamine [periplasm]

159. N-Acetyl-D-glucosamine transport via PEP:Pyr PTS, periplasmatic
   N-acetyl-D-glucosamine [periplasm] + Phosphoenolpyruvate [cytosol] -> N-acetyl-D-glucosamine 6-phosphate(2-) [cytosol] + Pyruvate [cytosol]

160. N-Acetylisoniazid permease, periplasmatic
   N-Acetylisoniazid [cytosol] <-> N-Acetylisoniazid [periplasm]

161. N-Acetylisoniazid diffusion extracellular to periplasm
   N-Acetylisoniazid [extracellular space] <-> N-Acetylisoniazid [periplasm]

162. Acetaminophen glucuronide diffusion extracellular to periplasm
   Acetaminophen glucuronide [extracellular space] <-> Acetaminophen glucuronide [periplasm]

163. Glucuronate transport in via proton symport Acetaminophen glucuronide, periplasmatic
   Acetaminophen glucuronide [periplasm] + H+ [periplasm] -> Acetaminophen glucuronide [cytosol] + H+ [cytosol]

164. Acetaminophen Glucuronide diffusion extracellular to periplasm
   Acetaminophen Glucuronide [extracellular space] <-> Acetaminophen Glucuronide [periplasm]

165. Glucuronate transport in via proton symport Acetaminophen Glucuronide, periplasmatic
   Acetaminophen Glucuronide [periplasm] + H+ [periplasm] -> Acetaminophen Glucuronide [cytosol] + H+ [cytosol]

166. beta-glucuronidase reaction product export Acetaminophen, periplasmatic
   acetaminophen/ paracetamol [cytosol] -> acetaminophen/ paracetamol [periplasm]

167. acetaminophen/ paracetamol diffusion extracellular to periplasm
   acetaminophen/ paracetamol [extracellular space] <-> acetaminophen/ paracetamol [periplasm]

168. Acetyl 4-Aminobenzoylglycine Glucuronide diffusion extracellular to periplasm
   Acetyl 4-Aminobenzoylglycine Glucuronide [extracellular space] <-> Acetyl 4-Aminobenzoylglycine Glucuronide [periplasm]

169. Glucuronate transport in via proton symport Acetyl 4-Aminobenzoylglycine Glucuronide, periplasmatic
   Acetyl 4-Aminobenzoylglycine Glucuronide [periplasm] + H+ [periplasm] -> Acetyl 4-Aminobenzoylglycine Glucuronide [cytosol] + H+ [cytosol]

170. beta-glucuronidase reaction product export Acetyl 4-Aminobenzoylglycine, periplasmatic
   Acetyl 4-Aminobenzoylglycine [cytosol] -> Acetyl 4-Aminobenzoylglycine [periplasm]

171. Acetyl 4-Aminobenzoylglycine diffusion extracellular to periplasm
   Acetyl 4-Aminobenzoylglycine [extracellular space] <-> Acetyl 4-Aminobenzoylglycine [periplasm]

172. acetate diffusion extracellular to periplasm
   Acetate [extracellular space] <-> Acetate [periplasm]

173. acetate transporter, periplasmatic
   Acetate [periplasm] <-> Acetate [cytosol]

174. Adenosine diffusion extracellular to periplasm
   Adenosine [extracellular space] <-> Adenosine [periplasm]

175. Adenosine Transport Cnt3, periplasmatic
   Adenosine [periplasm] + H+ [periplasm] <-> Adenosine [cytosol] + H+ [cytosol]

176. Adenosylcobalamin diffusion extracellular to periplasm
   Adenosylcobalamin [extracellular space] <-> Adenosylcobalamin [periplasm]

177. Adenosylcobalamin transport via ABC system, periplasmatic
   Adenosylcobalamin [periplasm] + ATP [cytosol] + H2O [cytosol] -> Adenosylcobalamin [cytosol] + ADP [cytosol] + H+ [cytosol] + phosphate [cytosol]

178. Release of B12 by SIMPle Diffusion, periplasmatic
   Adenosylcobalamin [cytosol] -> Adenosylcobalamin [periplasm]

179. 2-Oxoglutarate diffusion extracellular to periplasm
   2-Oxoglutarate [extracellular space] <-> 2-Oxoglutarate [periplasm]

180. 2-oxoglutarate reversible transport via symport, periplasmatic
   2-Oxoglutarate [periplasm] + H+ [periplasm] <-> 2-Oxoglutarate [cytosol] + H+ [cytosol]

181. L-alanyl-L-aspartate diffusion extracellular to periplasm
   L-alanyl-L-aspartate [extracellular space] <-> L-alanyl-L-aspartate [periplasm]

182. L-alanyl-L-aspartate transport via ABC system, periplasmatic
   L-alanyl-L-aspartate [periplasm] + ATP [cytosol] + H2O [cytosol] -> ADP [cytosol] + L-alanyl-L-aspartate [cytosol] + H+ [cytosol] + phosphate [cytosol]

183. L-alanyl-L-glutamine diffusion extracellular to periplasm
   L-alanyl-L-glutamine [extracellular space] <-> L-alanyl-L-glutamine [periplasm]

184. L-alanyl-L-glutamine transport via ABC system, periplasmatic
   L-alanyl-L-glutamine [periplasm] + ATP [cytosol] + H2O [cytosol] -> ADP [cytosol] + L-alanyl-L-glutamine [cytosol] + H+ [cytosol] + phosphate [cytosol]

185. L-alanyl-L-glutamate diffusion extracellular to periplasm
   L-alanyl-L-glutamate [extracellular space] <-> L-alanyl-L-glutamate [periplasm]

186. L-alanyl-L-glutamate transport via ABC system, periplasmatic
   L-alanyl-L-glutamate [periplasm] + ATP [cytosol] + H2O [cytosol] -> ADP [cytosol] + L-alanyl-L-glutamate [cytosol] + H+ [cytosol] + phosphate [cytosol]

187. L-alanylglycine diffusion extracellular to periplasm
   L-alanylglycine [extracellular space] <-> L-alanylglycine [periplasm]

188. L-alanylglycine transport via ABC system, periplasmatic
   L-alanylglycine [periplasm] + ATP [cytosol] + H2O [cytosol] -> ADP [cytosol] + L-alanylglycine [cytosol] + H+ [cytosol] + phosphate [cytosol]

189. L-alanyl-L-histidine diffusion extracellular to periplasm
   L-alanyl-L-histidine [extracellular space] <-> L-alanyl-L-histidine [periplasm]

190. L-alanyl-L-histidine transport via ABC system, periplasmatic
   L-alanyl-L-histidine [periplasm] + ATP [cytosol] + H2O [cytosol] -> ADP [cytosol] + L-alanyl-L-histidine [cytosol] + H+ [cytosol] + phosphate [cytosol]

191. L-alanyl-L-leucine diffusion extracellular to periplasm
   L-alanyl-L-leucine [extracellular space] <-> L-alanyl-L-leucine [periplasm]

192. L-alanyl-L-leucine transport via ABC system, periplasmatic
   L-alanyl-L-leucine [periplasm] + ATP [cytosol] + H2O [cytosol] -> ADP [cytosol] + L-alanyl-L-leucine [cytosol] + H+ [cytosol] + phosphate [cytosol]

193. L-alanyl-L-threonine diffusion extracellular to periplasm
   L-alanyl-L-threonine [extracellular space] <-> L-alanyl-L-threonine [periplasm]

194. L-alanyl-L-threonine transport via ABC system, periplasmatic
   L-alanyl-L-threonine [periplasm] + ATP [cytosol] + H2O [cytosol] -> ADP [cytosol] + L-alanyl-L-threonine [cytosol] + H+ [cytosol] + phosphate [cytosol]

195. D-alanine diffusion extracellular to periplasm
   D-alanine [extracellular space] <-> D-alanine [periplasm]

196. D-Alanine Transport via Proton Symport, periplasmatic
   D-alanine [periplasm] + H+ [periplasm] <-> D-alanine [cytosol] + H+ [cytosol]

197. L-alanine diffusion extracellular to periplasm
   L-alanine [extracellular space] <-> L-alanine [periplasm]

198. Transport of Alanine via Pat4, periplasmatic
   L-alanine [periplasm] <-> L-alanine [cytosol]

199. L-alanine transport in via proton symport, periplasmatic
   L-alanine [periplasm] + H+ [periplasm] -> L-alanine [cytosol] + H+ [cytosol]

200. Allantoin diffusion extracellular to periplasm
   Allantoin [extracellular space] <-> Allantoin [periplasm]

201. Allatoin transport in via proton symport, periplasmatic
   Allantoin [periplasm] + H+ [periplasm] <-> Allantoin [cytosol] + H+ [cytosol]

202. 4-Hydroxyalprazolam Glucuronide diffusion extracellular to periplasm
   4-Hydroxyalprazolam Glucuronide [extracellular space] <-> 4-Hydroxyalprazolam Glucuronide [periplasm]

203. Glucuronate transport in via proton symport 4-Hydroxyalprazolam Glucuronide, periplasmatic
   4-Hydroxyalprazolam Glucuronide [periplasm] + H+ [periplasm] -> 4-Hydroxyalprazolam Glucuronide [cytosol] + H+ [cytosol]

204. beta-glucuronidase reaction product export 4-Hydroxyalprazolam, periplasmatic
   4-Hydroxyalprazolam [cytosol] -> 4-Hydroxyalprazolam [periplasm]

205. 4-Hydroxyalprazolam diffusion extracellular to periplasm
   4-Hydroxyalprazolam [extracellular space] <-> 4-Hydroxyalprazolam [periplasm]

206. Alpha-Hydroxyalprazolam Glucuronide diffusion extracellular to periplasm
   Alpha-Hydroxyalprazolam Glucuronide [extracellular space] <-> Alpha-Hydroxyalprazolam Glucuronide [periplasm]

207. Glucuronate transport in via proton symport Alpha-Hydroxyalprazolam Glucuronide, periplasmatic
   Alpha-Hydroxyalprazolam Glucuronide [periplasm] + H+ [periplasm] -> Alpha-Hydroxyalprazolam Glucuronide [cytosol] + H+ [cytosol]

208. beta-glucuronidase reaction product export Alpha-Hydroxyalprazolam, periplasmatic
   Alpha-Hydroxyalprazolam [cytosol] -> Alpha-Hydroxyalprazolam [periplasm]

209. Alpha-Hydroxyalprazolam diffusion extracellular to periplasm
   Alpha-Hydroxyalprazolam [extracellular space] <-> Alpha-Hydroxyalprazolam [periplasm]

210. Desmethylalfentanil Glucuronide (AM14 Glucuronide) diffusion extracellular to periplasm
   Desmethylalfentanil Glucuronide (AM14 Glucuronide) [extracellular space] <-> Desmethylalfentanil Glucuronide (AM14 Glucuronide) [periplasm]

211. Glucuronate transport in via proton symport Desmethylalfentanil Glucuronide (AM14 Glucuronide), periplasmatic
   Desmethylalfentanil Glucuronide (AM14 Glucuronide) [periplasm] + H+ [periplasm] -> Desmethylalfentanil Glucuronide (AM14 Glucuronide) [cytosol] + H+ [cytosol]

212. beta-glucuronidase reaction product export Desmethylalfentanil (AM14), periplasmatic
   Desmethylalfentanil (AM14) [cytosol] -> Desmethylalfentanil (AM14) [periplasm]

213. Desmethylalfentanil (AM14) diffusion extracellular to periplasm
   Desmethylalfentanil (AM14) [extracellular space] <-> Desmethylalfentanil (AM14) [periplasm]